Transport, Outer Membrane Porin in an organism or community that the file does not name (part 2 of 2)
Subsystem of SRR9220161.asm1 (Gibbons-Lab/2021_microbiome_course_data), a genome-scale metabolic model of an organism or community that the file does not name. It holds 286 reactions and 12 genes.
The model file names no subsystems; reactions are grouped by the subsystem or pathway that their identifiers have in BiGG, VMH, KEGG or MetaCyc, so a group may be only a fragment of its pathway.

reaction | equation | compartment | EC | gene rule | PMID
GLYALDtex: Glyceraldehyde transport via diffusion (extracellular to periplasm) | D-Glyceraldehyde [extracellular space] <-> D-Glyceraldehyde [periplasm] | several | - | k141_19_21 or k141_230_1 or k141_257_20 or k141_58_67 or k141_93_25 | -
GLYBtex: Glycine betaine transport via diffusion (extracellular to periplasm) | Glycine betaine [extracellular space] <-> Glycine betaine [periplasm] | several | - | k141_19_21 or k141_230_1 or k141_257_20 or k141_58_67 or k141_93_25 | -
GLYC2Ptex: Glycerol-2-phosphate transport via diffusion (extracellular to periplasm) | Glycerol 2-phosphate [extracellular space] <-> Glycerol 2-phosphate [periplasm] | several | - | k141_19_21 or k141_230_1 or k141_257_20 or k141_58_67 or k141_93_25 | -
GLYC3Ptex: Glycerol-3-phosphate transport via diffusion (extracellular to periplasm) | Glycerol 3-phosphate [extracellular space] <-> Glycerol 3-phosphate [periplasm] | several | - | k141_19_21 or k141_230_1 or k141_257_20 or k141_58_67 or k141_93_25 | -
GLYCAtex: D-glycerate transport via diffusion (extracellular to periplasm) | (R)-Glycerate [extracellular space] <-> (R)-Glycerate [periplasm] | several | - | k141_19_21 or k141_230_1 or k141_257_20 or k141_58_67 or k141_93_25 | -
GLYCLTtex: Glycolate transport via diffusion (extracellular to periplasm) | Glycolate [extracellular space] <-> Glycolate [periplasm] | several | - | k141_19_21 or k141_230_1 or k141_257_20 or k141_58_67 or k141_93_25 | -
GLYCtex: Glycerol transport via diffusion (extracellular to periplasm) | Glycerol [extracellular space] <-> Glycerol [periplasm] | several | - | k141_19_21 or k141_230_1 or k141_257_20 or k141_58_67 or k141_93_25 | -
GLYtex: Glycine transport via diffusion (extracellular to periplasm) | Glycine [extracellular space] <-> Glycine [periplasm] | several | - | k141_19_21 or k141_230_1 or k141_257_20 or k141_58_67 or k141_93_25 | -
GMPtex: GMP transport via diffusion (extracellular to periplasm) | GMP [extracellular space] <-> GMP [periplasm] | several | - | k141_19_21 or k141_230_1 or k141_257_20 or k141_58_67 or k141_93_25 | -
GSNtex: Guanosine transport via diffusion (extracellular to periplasm) | Guanosine [extracellular space] <-> Guanosine [periplasm] | several | - | k141_19_21 or k141_230_1 or k141_257_20 or k141_58_67 or k141_93_25 | -
GTHRDtex: Glutathione transport via diffusion (extracellular to periplasm) | Reduced glutathione [extracellular space] <-> Reduced glutathione [periplasm] | several | - | k141_19_21 or k141_230_1 or k141_257_20 or k141_58_67 or k141_93_25 | -
GTPtex: GTP transport via diffusion (extracellular to periplasm) | GTP [extracellular space] <-> GTP [periplasm] | several | - | k141_19_21 or k141_230_1 or k141_257_20 or k141_58_67 or k141_93_25 | -
H2O2tex: Hydrogen peroxide transport via diffusion (external) | Hydrogen peroxide [extracellular space] <-> Hydrogen peroxide [periplasm] | several | - | k141_19_21 or k141_230_1 or k141_257_20 or k141_58_67 or k141_93_25 (can also be spontaneous) | -
H2Otex: H2O transport via diffusion (extracellular to periplasm) | H2O [extracellular space] <-> H2O [periplasm] | several | - | k141_196_169 or k141_19_21 or k141_230_1 or k141_257_20 or k141_58_67 or k141_93_25 or k141_98_65 (can also be spontaneous) | -
H2Stex: H2s transport via diffusion (extracellular to periplasm) | Hydrogen sulfide [extracellular space] <-> Hydrogen sulfide [periplasm] | several | - | k141_19_21 or k141_230_1 or k141_257_20 or k141_58_67 or k141_93_25 | -
H2tex: Hydrogen transport via diffusion (extracellular to periplasm) | Hydrogen [extracellular space] <-> Hydrogen [periplasm] | several | - | k141_19_21 or k141_230_1 or k141_257_20 or k141_58_67 or k141_93_25 or (k141_196_154 and k141_93_96) | -
HCINNMtex: 3-hydroxycinnamic acid transport via diffusion (extracellular to periplasm) | 3-hydroxycinnamic acid [extracellular space] <-> 3-hydroxycinnamic acid [periplasm] | several | - | k141_19_21 or k141_230_1 or k141_257_20 or k141_58_67 or k141_93_25 | -
HG2tex: Mercury (Hg+2) transport via diffusion (extracellular to periplasm) | Mercury charged 2 [extracellular space] <-> Mercury charged 2 [periplasm] | several | - | k141_19_21 or k141_230_1 or k141_257_20 or k141_58_67 or k141_93_25 | -
HIStex: L-histidine transport via diffusion (extracellular to periplasm) | L-Histidine [extracellular space] <-> L-Histidine [periplasm] | several | - | k141_19_21 or k141_230_1 or k141_257_20 or k141_58_67 or k141_93_25 | -
HOMtex: L-homoserine transport via diffusion (extracellular to periplasm) | L-Homoserine [extracellular space] <-> L-Homoserine [periplasm] | several | - | k141_19_21 or k141_230_1 or k141_257_20 or k141_58_67 or k141_93_25 | -
HPPPNtex: 3-(3-hydroxyphenyl)propionate transport via diffusion (extracellular to periplasm) | 3-(3-hydroxy-phenyl)propionate [extracellular space] <-> 3-(3-hydroxy-phenyl)propionate [periplasm] | several | - | k141_19_21 or k141_230_1 or k141_257_20 or k141_58_67 or k141_93_25 | -
HXAtex: Hexanoate transport via diffusion (extracellular to periplasm) | Hexanoate (n-C6:0) [extracellular space] <-> Hexanoate (n-C6:0) [periplasm] | several | - | k141_19_21 or k141_230_1 or k141_257_20 or k141_58_67 or k141_93_25 | -
HYXNtex: Hypoxanthine transport via diffusion (extracellular to periplasm) | Hypoxanthine [extracellular space] <-> Hypoxanthine [periplasm] | several | - | k141_19_21 or k141_230_1 or k141_257_20 or k141_58_67 or k141_93_25 | -
Htex: Proton transport via diffusion (extracellular to periplasm) | H+ [extracellular space] <-> H+ [periplasm] | several | - | k141_19_21 or k141_230_1 or k141_257_20 or k141_58_67 or k141_93_25 | -
ICITtex: Citrate transport via diffusion extracellular to periplasm | Isocitrate [extracellular space] <-> Isocitrate [periplasm] | several | - | k141_19_21 or k141_230_1 or k141_257_20 or k141_93_25 | -
IDONtex: L-idonate transport via diffusion (extracellular to periplasm) | L-Idonate [extracellular space] <-> L-Idonate [periplasm] | several | - | k141_19_21 or k141_230_1 or k141_257_20 or k141_58_67 or k141_93_25 | -
ILEtex: L-isoleucine transport via diffusion (extracellular to periplasm) | L-Isoleucine [extracellular space] <-> L-Isoleucine [periplasm] | several | - | k141_19_21 or k141_230_1 or k141_257_20 or k141_58_67 or k141_93_25 | -
IMPtex: IMP transport via diffusion (extracellular to periplasm) | IMP [extracellular space] <-> IMP [periplasm] | several | - | k141_19_21 or k141_230_1 or k141_257_20 or k141_58_67 or k141_93_25 | -
INDOLEtex: Indole transport via diffusion (extracellular to periplasm) | Indole [extracellular space] <-> Indole [periplasm] | several | - | k141_19_21 or k141_230_1 or k141_257_20 or k141_58_67 or k141_93_25 | -
INSTtex: Inositol transport via diffusion (extracellular to periplasm) | Myo-Inositol [extracellular space] <-> Myo-Inositol [periplasm] | several | - | k141_19_21 or k141_230_1 or k141_257_20 or k141_58_67 or k141_93_25 | -
ISETACtex: Isethionate transport via diffusion (extracellular to periplasm) | Isethionic acid [extracellular space] <-> Isethionic acid [periplasm] | several | - | k141_19_21 or k141_230_1 or k141_257_20 or k141_58_67 or k141_93_25 | -
Ktex: Potassium transport via diffusion (extracellular to periplasm) | Potassium [extracellular space] <-> Potassium [periplasm] | several | - | k141_19_21 or k141_230_1 or k141_257_20 or k141_58_67 or k141_93_25 | -
LALADGLUtex: L-alanyl-D-glutamate transport via diffusion (extracellular to periplasm) | L-alanine-D-glutamate [extracellular space] <-> L-alanine-D-glutamate [periplasm] | several | - | k141_19_21 or k141_230_1 or k141_257_20 or k141_93_25 | -
LALALGLUtex: L-alanyl-L-glutamate transport via diffusion (extracellular to periplasm) | L-alanine-L-glutamate [extracellular space] <-> L-alanine-L-glutamate [periplasm] | several | - | k141_19_21 or k141_230_1 or k141_257_20 or k141_93_25 | -
LCTStex: Lactose transport via diffusion (extracellular to periplasm) | Lactose [extracellular space] <-> Lactose [periplasm] | several | - | k141_19_21 or k141_230_1 or k141_257_20 or k141_58_67 or k141_93_25 | -
LEUtex: L-leucine transport via diffusion (extracellular to periplasm) | L-Leucine [extracellular space] <-> L-Leucine [periplasm] | several | - | k141_19_21 or k141_230_1 or k141_257_20 or k141_58_67 or k141_93_25 | -
LIPOtex: Lipoate transport via diffusion (extracellular to periplasm) | Lipoate [extracellular space] <-> Lipoate [periplasm] | several | - | k141_19_21 or k141_230_1 or k141_257_20 or k141_93_25 | -
LYStex: L-lysine transport via diffusion (extracellular to periplasm) | L-Lysine [extracellular space] <-> L-Lysine [periplasm] | several | - | k141_19_21 or k141_230_1 or k141_257_20 or k141_58_67 or k141_93_25 | -
LYXtex: L-Lyxose transport via diffusion (extracellular to periplasm) | L-Lyxose [extracellular space] <-> L-Lyxose [periplasm] | several | - | k141_19_21 or k141_230_1 or k141_257_20 or k141_58_67 or k141_93_25 | -
L_LACtex: L-lactate transport via diffusion (extracellular to periplasm) | L-Lactate [extracellular space] <-> L-Lactate [periplasm] | several | - | k141_19_21 or k141_230_1 or k141_257_20 or k141_58_67 or k141_93_25 | -
MALDtex: D-Malate transport via diffusion (extracellular to periplasm) | D-Malate [extracellular space] <-> D-Malate [periplasm] | several | - | k141_19_21 or k141_230_1 or k141_257_20 or k141_58_67 or k141_93_25 | -
MALtex: Malate transport via diffusion (extracellular to periplasm) | L-Malate [extracellular space] <-> L-Malate [periplasm] | several | - | k141_19_21 or k141_230_1 or k141_257_20 or k141_58_67 or k141_93_25 | -
MAN6Ptex: Mannose 6-phosphate transport via diffusion (extracellular to periplasm) | D-Mannose 6-phosphate [extracellular space] <-> D-Mannose 6-phosphate [periplasm] | several | - | k141_19_21 or k141_230_1 or k141_257_20 or k141_58_67 or k141_93_25 | -
MANGLYCtex: 2-O-alpha-mannosyl-D-glycerate transport via diffusion (extracellular to periplasm) | 2(alpha-D-Mannosyl)-D-glycerate [extracellular space] <-> 2(alpha-D-Mannosyl)-D-glycerate [periplasm] | several | - | k141_19_21 or k141_230_1 or k141_257_20 or k141_58_67 or k141_93_25 | -
MANtex: D-mannose transport via diffusion (extracellular to periplasm) | D-Mannose [extracellular space] <-> D-Mannose [periplasm] | several | - | k141_19_21 or k141_230_1 or k141_257_20 or k141_58_67 or k141_93_25 | -
MELIBtex: Melibiose transport via diffusion (extracellular to periplasm) | Melibiose [extracellular space] <-> Melibiose [periplasm] | several | - | k141_19_21 or k141_230_1 or k141_257_20 or k141_58_67 or k141_93_25 | -
MEOHtex: Methanol transport via diffusion (extracellular to periplasm) | Methanol [extracellular space] <-> Methanol [periplasm] | several | - | k141_19_21 or k141_230_1 or k141_257_20 or k141_93_25 (can also be spontaneous) | -
METDtex: D-methionine transport via diffusion (extracellular to periplasm) | D-Methionine [extracellular space] <-> D-Methionine [periplasm] | several | - | k141_19_21 or k141_230_1 or k141_257_20 or k141_58_67 or k141_93_25 | -
METSOX1tex: L-methionine S-oxide diffusion (extracellular) | L-Methionine Sulfoxide [extracellular space] <-> L-Methionine Sulfoxide [periplasm] | several | - | k141_19_21 or k141_230_1 or k141_257_20 or k141_58_67 or k141_93_25 | -
METSOX2tex: L-methionine R-oxide diffusion (extracellular) | L-methionine-R-sulfoxide [extracellular space] <-> L-methionine-R-sulfoxide [periplasm] | several | - | k141_19_21 or k141_230_1 or k141_257_20 or k141_58_67 or k141_93_25 | -
METtex: L-methionine transport via diffusion (extracellular to periplasm) | L-Methionine [extracellular space] <-> L-Methionine [periplasm] | several | - | k141_19_21 or k141_230_1 or k141_257_20 or k141_58_67 or k141_93_25 | -
MG2tex: Magnesium (Mg+2) transport via diffusion (extracellular to periplasm) | Magnesium [extracellular space] <-> Magnesium [periplasm] | several | - | k141_19_21 or k141_230_1 or k141_257_20 or k141_58_67 or k141_93_25 | -
MMETtex: S-methyl-L-methionine transport via diffusion (extracellular to periplasm) | S-Methyl-L-methionine [extracellular space] <-> S-Methyl-L-methionine [periplasm] | several | - | k141_19_21 or k141_230_1 or k141_257_20 or k141_58_67 or k141_93_25 | -
MNLtex: Mannitol transport via diffusion (extracellular to periplasm) | D-Mannitol [extracellular space] <-> D-Mannitol [periplasm] | several | - | k141_19_21 or k141_230_1 or k141_257_20 or k141_58_67 or k141_93_25 | -
MNtex: Manganese (Mn+2) transport via diffusion (extracellular to periplasm) | Manganese [extracellular space] <-> Manganese [periplasm] | several | - | k141_19_21 or k141_230_1 or k141_257_20 or k141_58_67 or k141_93_25 | -
MOBDtex: Molybdate transport via diffusion (extracellular to periplasm) | Molybdate [extracellular space] <-> Molybdate [periplasm] | several | - | k141_19_21 or k141_230_1 or k141_257_20 or k141_58_67 or k141_93_25 | -
MSO3tex: Methanesulfonate transport via diffusion (extracellular to periplasm) | Methanesulfonate [extracellular space] <-> Methanesulfonate [periplasm] | several | - | k141_19_21 or k141_230_1 or k141_257_20 or k141_58_67 or k141_93_25 | -
N2Otex: Nitrious oxide transport via diffusion (extracellular to periplasm) | Nitrous oxide [extracellular space] <-> Nitrous oxide [periplasm] | several | - | k141_19_21 or k141_230_1 or k141_257_20 or k141_58_67 or k141_93_25 | -
NACtex: Nicotinic acid transport via diffusion (extracellular to periplasm) | Nicotinate [extracellular space] <-> Nicotinate [periplasm] | several | - | k141_19_21 or k141_230_1 or k141_257_20 or k141_58_67 or k141_93_25 | -
NAtex: Sodium transport via diffusion (extracellular to periplasm) | Sodium [extracellular space] <-> Sodium [periplasm] | several | - | k141_19_21 or k141_230_1 or k141_257_20 or k141_58_67 or k141_93_25 | -
NH4tex: Ammonia transport via diffusion (extracellular to periplasm) | Ammonium [extracellular space] <-> Ammonium [periplasm] | several | - | k141_19_21 or k141_230_1 or k141_257_20 or k141_58_67 or k141_93_25 (can also be spontaneous) | -
NI2tex: Nickel transport via diffusion (extracellular to periplasm) | Nickel [extracellular space] <-> Nickel [periplasm] | several | - | k141_19_21 or k141_230_1 or k141_257_20 or k141_58_67 or k141_93_25 | -
NMNtex: NMN transport via diffusion (extracellular to periplasm) | NMN [extracellular space] <-> NMN [periplasm] | several | - | k141_19_21 or k141_230_1 or k141_257_20 or k141_58_67 or k141_93_25 | -
NO2tex: Nitrite transport via diffusion (extracellular to periplasm) | Nitrite [extracellular space] <-> Nitrite [periplasm] | several | - | k141_19_21 or k141_230_1 or k141_257_20 or k141_58_67 or k141_93_25 | -
NO3tex: Nitrate transport via diffusion (extracellular to periplasm) | Nitrate [extracellular space] <-> Nitrate [periplasm] | several | - | k141_19_21 or k141_230_1 or k141_257_20 or k141_58_67 or k141_93_25 | -
NOtex: Nitric oxide transport via diffusion (extracellular to periplasm) | Nitric oxide [extracellular space] <-> Nitric oxide [periplasm] | several | - | k141_19_21 or k141_230_1 or k141_257_20 or k141_58_67 or k141_93_25 | -
O2Stex: Superoxide anion transport via diffusion (extracellular to periplasm) | Superoxide anion [extracellular space] <-> Superoxide anion [periplasm] | several | - | k141_19_21 or k141_230_1 or k141_257_20 or k141_58_67 or k141_93_25 | -
O2tex: Oxygen transport via diffusion (extracellular to periplasm) | O2 [extracellular space] <-> O2 [periplasm] | several | - | k141_19_21 or k141_230_1 or k141_257_20 or k141_58_67 or k141_93_25 (can also be spontaneous) | -
OAAtex: Oxaloacetate transport via diffusion extracellular to periplasm | Oxaloacetate [extracellular space] <-> Oxaloacetate [periplasm] | several | 5.3.2.2 | k141_19_21 or k141_230_1 or k141_257_20 or k141_93_25 | -
OCTAtex: Octanoate transport via diffusion (extracellular to periplasm) | Octanoate (n-C8:0) [extracellular space] <-> Octanoate (n-C8:0) [periplasm] | several | - | k141_19_21 or k141_230_1 or k141_257_20 or k141_58_67 or k141_93_25 | -
ORNtex: Ornithine transport via diffusion (extracellular to periplasm) | Ornithine [extracellular space] <-> Ornithine [periplasm] | several | - | k141_19_21 or k141_230_1 or k141_257_20 or k141_58_67 or k141_93_25 | -
OROTtex: Orotate transport via diffusion (extracellular to periplasm) | Orotate [extracellular space] <-> Orotate [periplasm] | several | - | k141_19_21 or k141_230_1 or k141_257_20 or k141_58_67 or k141_93_25 | -
PACALDtex: Phenethylacetaldehyde transport via diffusion (extracellular to periplasm) | Phenylacetaldehyde [extracellular space] <-> Phenylacetaldehyde [periplasm] | several | - | k141_19_21 or k141_230_1 or k141_257_20 or k141_58_67 or k141_93_25 | -
PEAMNtex: Phenethylamine transport via diffusion (extracellular to periplasm) | Phenethylamine [extracellular space] <-> Phenethylamine [periplasm] | several | - | k141_19_21 or k141_230_1 or k141_257_20 or k141_58_67 or k141_93_25 | -
PEPtex: Phosphoenolpyruvate transport via diffusion extracellular to periplasm | Phosphoenolpyruvate [extracellular space] <-> Phosphoenolpyruvate [periplasm] | several | - | k141_19_21 or k141_230_1 or k141_257_20 or k141_93_25 | -
PHEtex: L-phenylalanine transport via diffusion (extracellular to periplasm) | L-Phenylalanine [extracellular space] <-> L-Phenylalanine [periplasm] | several | - | k141_19_21 or k141_230_1 or k141_257_20 or k141_58_67 or k141_93_25 | -
PItex: Phosphate transport via diffusion (extracellular to periplasm) | Phosphate [extracellular space] <-> Phosphate [periplasm] | several | - | k141_19_21 or k141_230_1 or k141_257_20 or k141_58_67 or k141_93_25 | -
PNTOtex: Pantothenate transport via diffusion (extracellular to periplasm) | (R)-Pantothenate [extracellular space] <-> (R)-Pantothenate [periplasm] | several | - | k141_19_21 or k141_230_1 or k141_257_20 or k141_58_67 or k141_93_25 | -
PPALtex: Propanal transport via diffusion (extracellular to periplasm) | Propanal [extracellular space] <-> Propanal [periplasm] | several | - | k141_19_21 or k141_230_1 or k141_257_20 or k141_58_67 or k141_93_25 | -
PPAtex: Propionate transport via diffusion | Propionate (n-C3:0) [extracellular space] <-> Propionate (n-C3:0) [periplasm] | several | - | k141_19_21 or k141_230_1 or k141_257_20 or k141_58_67 or k141_93_25 | -
PPPNtex: 3-phenylpropionate transport via diffusion (extracellular to periplasm) | Phenylpropanoate [extracellular space] <-> Phenylpropanoate [periplasm] | several | - | k141_19_21 or k141_230_1 or k141_257_20 or k141_58_67 or k141_93_25 | -
PPTtex: Phosphonate transport via diffusion (extracellular to periplasm) | Phosphonate [extracellular space] <-> Phosphonate [periplasm] | several | - | k141_19_21 or k141_230_1 or k141_257_20 or k141_58_67 or k141_93_25 | -
PROGLYtex: L-Prolinylglycine transport via diffusion (extracellular to periplasm) | L-Prolinylglycine [extracellular space] <-> L-Prolinylglycine [periplasm] | several | - | k141_19_21 or k141_230_1 or k141_257_20 or k141_58_67 or k141_93_25 | -
PROtex: L-proline transport via diffusion (extracellular to periplasm) | L-Proline [extracellular space] <-> L-Proline [periplasm] | several | - | k141_19_21 or k141_230_1 or k141_257_20 or k141_58_67 or k141_93_25 | -
PSERtex: Phospho-L-serine transport via diffusion (extracellular to periplasm) | O-Phospho-L-serine [extracellular space] <-> O-Phospho-L-serine [periplasm] | several | - | k141_19_21 or k141_230_1 or k141_257_20 or k141_58_67 or k141_93_25 | -
PSURItex: Pseudouridine transport via diffusion (extracellular to periplasm) | Pseudouridine [extracellular space] <-> Pseudouridine [periplasm] | several | - | k141_19_21 or k141_230_1 or k141_257_20 or k141_93_25 | -
PTRCtex: Putrescine transport via diffusion (extracellular to periplasm) | Putrescine [extracellular space] <-> Putrescine [periplasm] | several | - | k141_19_21 or k141_230_1 or k141_257_20 or k141_58_67 or k141_93_25 | -
PYDAMtex: Pyridoxamine transport via diffusion (extracellular) | Pyridoxamine [extracellular space] <-> Pyridoxamine [periplasm] | several | - | k141_19_21 or k141_230_1 or k141_257_20 or k141_93_25 | -
PYDXNtex: Pyridoxine transport via diffusion (extracellular) | Pyridoxine [extracellular space] <-> Pyridoxine [periplasm] | several | - | k141_19_21 or k141_230_1 or k141_257_20 or k141_93_25 | -
PYDXtex: Pyridoxal transport via diffusion (extracellular) | Pyridoxal [extracellular space] <-> Pyridoxal [periplasm] | several | - | k141_19_21 or k141_230_1 or k141_257_20 or k141_93_25 | -
PYRtex: Pyruvate transport via diffusion (extracellular to periplasm) | Pyruvate [extracellular space] <-> Pyruvate [periplasm] | several | - | k141_19_21 or k141_230_1 or k141_257_20 or k141_58_67 or k141_93_25 | -
QUIN2tex: Quinate transport via diffusion (extracellular to periplasm) | Quinate [extracellular space] <-> Quinate [periplasm] | several | - | k141_19_21 or k141_230_1 or k141_257_20 or k141_93_25 | -
R5Ptex: Ribose 5-phosphate transport via diffusion (extracellular to periplasm) | Alpha-D-Ribose 5-phosphate [extracellular space] <-> Alpha-D-Ribose 5-phosphate [periplasm] | several | - | k141_19_21 or k141_230_1 or k141_257_20 or k141_58_67 or k141_93_25 | -
RAFFtex: Raffinose transport transport via diffusion extracellular to periplasm | Raffinose [extracellular space] <-> Raffinose [periplasm] | several | - | k141_19_21 or k141_230_1 or k141_257_20 or k141_93_25 | -
RIBtex: Ribose transport via diffusion (extracellular to periplasm) | D-Ribose [extracellular space] <-> D-Ribose [periplasm] | several | - | k141_19_21 or k141_230_1 or k141_257_20 or k141_58_67 or k141_93_25 | -
RMNtex: L-rhamnose transport via diffusion (extracellular to periplasm) | L-Rhamnose [extracellular space] <-> L-Rhamnose [periplasm] | several | - | k141_19_21 or k141_230_1 or k141_257_20 or k141_58_67 or k141_93_25 | -
SALCHSXtex: Salmochelin SX via diffusion extracellular to periplasm | Salmochelin-SX [extracellular space] <-> Salmochelin-SX [periplasm] | several | - | k141_19_21 or k141_230_1 or k141_257_20 or k141_93_25 | -
SBTtex: D-sorbitol transport via diffusion (extracellular to periplasm) | D-Sorbitol [extracellular space] <-> D-Sorbitol [periplasm] | several | - | k141_19_21 or k141_230_1 or k141_257_20 or k141_58_67 or k141_93_25 | -
SELtex: Selenate transport via diffusion (extracellular to periplasm) | Selenate [extracellular space] <-> Selenate [periplasm] | several | - | k141_19_21 or k141_230_1 or k141_257_20 or k141_93_25 | -
SERtex: L-serine transport via diffusion (extracellular to periplasm) | L-Serine [extracellular space] <-> L-Serine [periplasm] | several | - | k141_19_21 or k141_230_1 or k141_257_20 or k141_58_67 or k141_93_25 | -
SKMtex: Shikimate transport via diffusion (extracellular to periplasm) | Shikimate [extracellular space] <-> Shikimate [periplasm] | several | - | k141_19_21 or k141_230_1 or k141_257_20 or k141_58_67 or k141_93_25 | -
SLNTtex: Selenite transport via diffusion (extracellular to periplasm) | Selenite [extracellular space] <-> Selenite [periplasm] | several | - | k141_19_21 or k141_230_1 or k141_257_20 or k141_93_25 | -
SO3tex: Sulfite transport via diffusion (extracellular to periplasm) | Sulfite [extracellular space] <-> Sulfite [periplasm] | several | - | k141_19_21 or k141_230_1 or k141_257_20 or k141_58_67 or k141_93_25 | -
SO4tex: Sulfate transport via diffusion (extracellular to periplasm) | Sulfate [extracellular space] <-> Sulfate [periplasm] | several | - | k141_19_21 or k141_230_1 or k141_257_20 or k141_58_67 or k141_93_25 | -
SPMDtex: Spermidine transport via diffusion (extracellular to periplasm) | Spermidine [extracellular space] <-> Spermidine [periplasm] | several | - | k141_19_21 or k141_230_1 or k141_257_20 or k141_58_67 or k141_93_25 | -
SUCCtex: Succinate transport via diffusion (extracellular to periplasm) | Succinate [extracellular space] <-> Succinate [periplasm] | several | - | k141_19_21 or k141_230_1 or k141_257_20 or k141_58_67 or k141_93_25 | -
SUCRtex: Sucrose transport transport via diffusion (extracellular to periplasm) | Sucrose [extracellular space] <-> Sucrose [periplasm] | several | - | k141_19_21 or k141_230_1 or k141_257_20 or k141_93_25 | -
SUCtpp: Sucrose transport via permease | Sucrose [periplasm] -> Sucrose [cytosol] | several | - | k141_214_2 | -
SULFACtex: Sulfoaceate transport via diffusion (extracellular to periplasm) | Sulfoacetate [extracellular space] <-> Sulfoacetate [periplasm] | several | - | k141_19_21 or k141_230_1 or k141_257_20 or k141_58_67 or k141_93_25 | -
TAGtex: D Tagatose transport via diffusion extracellular to periplasm | D-Tagatose [extracellular space] <-> D-Tagatose [periplasm] | several | - | k141_19_21 or k141_230_1 or k141_257_20 or k141_93_25 | -
TARTRDtex: D-tartrate transport via diffusion (extracellular to periplasm) | D-tartrate [extracellular space] <-> D-tartrate [periplasm] | several | - | k141_19_21 or k141_230_1 or k141_257_20 or k141_93_25 | -
TARTRtex: Tartrate transport via diffusion (extracellular to periplasm) | L-tartrate [extracellular space] <-> L-tartrate [periplasm] | several | - | k141_19_21 or k141_230_1 or k141_257_20 or k141_58_67 or k141_93_25 | -
TAURtex: Taurine transport via diffusion (extracellular to periplasm) | Taurine [extracellular space] <-> Taurine [periplasm] | several | - | k141_19_21 or k141_230_1 or k141_257_20 or k141_58_67 or k141_93_25 | -
TCYNTtex: Thiocyanate transport via diffusion (extracellular to periplasm) | Thiocyanate [extracellular space] <-> Thiocyanate [periplasm] | several | - | k141_19_21 or k141_230_1 or k141_257_20 or k141_58_67 or k141_93_25 | -
TETtex: Tetrathionate transport via diffusion extracellular to periplasm | Tetrathionate [extracellular space] <-> Tetrathionate [periplasm] | several | - | k141_19_21 or k141_230_1 or k141_257_20 or k141_93_25 | -
THMDtex: Thymidine transport via diffusion (extracellular to periplasm) | Thymidine [extracellular space] <-> Thymidine [periplasm] | several | - | k141_19_21 or k141_230_1 or k141_257_20 or k141_58_67 or k141_93_25 | -
THMtex: Thiamine transport via diffusion (extracellular to periplasm) | Thiamin [extracellular space] <-> Thiamin [periplasm] | several | - | k141_19_21 or k141_230_1 or k141_257_20 or k141_58_67 or k141_93_25 | -
THRPtex: Phospho-L-threonine transport via diffusion (extracellular to periplasm) | L-Threonine O-3-phosphate [extracellular space] <-> L-Threonine O-3-phosphate [periplasm] | several | - | k141_19_21 or k141_230_1 or k141_257_20 or k141_58_67 or k141_93_25 | -
THRtex: L-threonine transport via diffusion (extracellular to periplasm) | L-Threonine [extracellular space] <-> L-Threonine [periplasm] | several | - | k141_19_21 or k141_230_1 or k141_257_20 or k141_58_67 or k141_93_25 | -
THYMtex: Thymine transport via diffusion (extracellular to periplasm) | Thymine [extracellular space] <-> Thymine [periplasm] | several | - | k141_19_21 or k141_230_1 or k141_257_20 or k141_58_67 or k141_93_25 | -
TMAOtex: Trimethylamine N-oxide transport via diffusion (extracellular to periplasm) | Trimethylamine N-oxide [extracellular space] <-> Trimethylamine N-oxide [periplasm] | several | - | k141_19_21 or k141_230_1 or k141_257_20 or k141_58_67 or k141_93_25 | -
TMAtex: Trimethylamine transport via diffusion (extracellular to periplasm) | Trimethylamine [extracellular space] <-> Trimethylamine [periplasm] | several | - | k141_19_21 or k141_230_1 or k141_257_20 or k141_58_67 or k141_93_25 | -
TREtex: Trehalose transport via diffusion (extracellular to periplasm) | Trehalose [extracellular space] <-> Trehalose [periplasm] | several | - | k141_19_21 or k141_230_1 or k141_257_20 or k141_58_67 or k141_93_25 | -
TRPtex: L-tryptophan transport via diffusion (extracellular to periplasm) | L-Tryptophan [extracellular space] <-> L-Tryptophan [periplasm] | several | - | k141_19_21 or k141_230_1 or k141_257_20 or k141_58_67 or k141_93_25 | -
TSULtex: Thiosulfate transport via diffusion (extracellular to periplasm) | Thiosulfate [extracellular space] <-> Thiosulfate [periplasm] | several | - | k141_19_21 or k141_230_1 or k141_257_20 or k141_58_67 or k141_93_25 | -
TTRCYCtex: Tetracycline transport via diffusion (extracellular to periplasm) | Tetracycline [extracellular space] <-> Tetracycline [periplasm] | several | - | k141_19_21 or k141_230_1 or k141_257_20 or k141_93_25 | -
TYMtex: Tyramine transport via diffusion (extracellular to periplasm) | Tyramine [extracellular space] <-> Tyramine [periplasm] | several | - | k141_19_21 or k141_230_1 or k141_257_20 or k141_58_67 or k141_93_25 | -
TYRPtex: Phopho-L-tyrosine transport via diffusion (extracellular to periplasm) | Phosphotyrosine [extracellular space] <-> Phosphotyrosine [periplasm] | several | - | k141_19_21 or k141_230_1 or k141_257_20 or k141_58_67 or k141_93_25 | -
TYRtex: L-tyrosine transport via diffusion (extracellular to periplasm) | L-Tyrosine [extracellular space] <-> L-Tyrosine [periplasm] | several | - | k141_19_21 or k141_230_1 or k141_257_20 or k141_58_67 or k141_93_25 | -
UACGAMtex: UDP-N-acetyl-D-glucosamine transport via diffusion (extracellular to periplasm) | UDP-N-acetyl-D-glucosamine [extracellular space] <-> UDP-N-acetyl-D-glucosamine [periplasm] | several | - | k141_19_21 or k141_230_1 or k141_257_20 or k141_58_67 or k141_93_25 | -
UDPACGALtex: UDP-N-acetyl-D-galactosamine transport via diffusion (extracellular to periplasm) | UDP-N-acetyl-D-galactosamine [extracellular space] <-> UDP-N-acetyl-D-galactosamine [periplasm] | several | - | k141_19_21 or k141_230_1 or k141_257_20 or k141_58_67 or k141_93_25 | -
UDPGALtex: UDPgalactose transport via diffusion (extracellular to periplasm) | UDPgalactose [extracellular space] <-> UDPgalactose [periplasm] | several | - | k141_19_21 or k141_230_1 or k141_257_20 or k141_58_67 or k141_93_25 | -
UDPGLCURtex: UDP-D-glucuronate transport via diffusion (extracellular to periplasm) | UDP-D-glucuronate [extracellular space] <-> UDP-D-glucuronate [periplasm] | several | - | k141_19_21 or k141_230_1 or k141_257_20 or k141_58_67 or k141_93_25 | -
UDPGtex: UDPglucose transport via diffusion (extracellular to periplasm) | UDPglucose [extracellular space] <-> UDPglucose [periplasm] | several | - | k141_19_21 or k141_230_1 or k141_257_20 or k141_58_67 or k141_93_25 | -
UMPtex: UMP transport via diffusion (extracellular to periplasm) | UMP [extracellular space] <-> UMP [periplasm] | several | - | k141_19_21 or k141_230_1 or k141_257_20 or k141_58_67 or k141_93_25 | -
URATEtex: Uric acid transport | Urate [extracellular space] <-> Urate [periplasm] | several | - | k141_19_21 or k141_230_1 or k141_257_20 or k141_93_25 | -
URAtex: Uracil transport via diffusion (extracellular to periplasm) | Uracil [extracellular space] <-> Uracil [periplasm] | several | - | k141_19_21 or k141_230_1 or k141_257_20 or k141_58_67 or k141_93_25 | -
UREAtex: Urea transport via diffusion (extracellular to periplasm) | Urea [extracellular space] <-> Urea [periplasm] | several | - | k141_19_21 or k141_230_1 or k141_257_20 or k141_58_67 or k141_93_25 | -
VALtex: L-valine transport via diffusion (extracellular to periplasm) | L-Valine [extracellular space] <-> L-Valine [periplasm] | several | - | k141_19_21 or k141_230_1 or k141_257_20 or k141_58_67 or k141_93_25 | -
XANtex: Xanthine transport via diffusion (extracellular to periplasm) | Xanthine [extracellular space] <-> Xanthine [periplasm] | several | - | k141_19_21 or k141_230_1 or k141_257_20 or k141_58_67 or k141_93_25 | -
XMPtex: XMP transport via diffusion (extracellular to periplasm) | Xanthosine 5'-phosphate [extracellular space] <-> Xanthosine 5'-phosphate [periplasm] | several | - | k141_19_21 or k141_230_1 or k141_257_20 or k141_58_67 or k141_93_25 | -
XTSNtex: Xanthosine transport via diffusion (extracellular to periplasm) | Xanthosine [extracellular space] <-> Xanthosine [periplasm] | several | - | k141_19_21 or k141_230_1 or k141_257_20 or k141_58_67 or k141_93_25 | -
XYLUtex: L-xylulose transport via diffusion (extracellular to periplasm) | L-Xylulose [extracellular space] <-> L-Xylulose [periplasm] | several | - | k141_19_21 or k141_230_1 or k141_257_20 or k141_58_67 or k141_93_25 | -
XYLtex: D-xylose transport via diffusion (extracellular to periplasm) | D-Xylose [extracellular space] <-> D-Xylose [periplasm] | several | - | k141_19_21 or k141_230_1 or k141_257_20 or k141_58_67 or k141_93_25 | -
Zn2tex: Zinc (Zn+2) transport via diffusion (extracellular to periplasm) | Zinc [extracellular space] <-> Zinc [periplasm] | several | - | k141_19_21 or k141_230_1 or k141_257_20 or k141_58_67 or k141_93_25 | -